Metabolite Repair in Achromobacter xylosoxidans
Subsystem of Achromobacter xylosoxidans EHA_G1407 (cristalzucsd/Achromobacter_xylosoxidans), a genome-scale metabolic model of Achromobacter xylosoxidans. It holds 8 reactions and 2 genes.
The model file names no subsystems; reactions are grouped by the subsystem or pathway that their identifiers have in BiGG, VMH, KEGG or MetaCyc, so a group may be only a fragment of its pathway.

1. NADH hydratase
   H2O + NADH → (R)-NADHX  (cytoplasm)
   Genes: fig|222.368.peg.4250

2. NADHX epimerase
   Adenosine 5'-(3-{5-[(2S)-5-carbamoyl-2-hydroxy-3,4-dihydropyridin-1-yl]-5-deoxy-?-D-ribofuranosyl} dihydrogen diphosphate) ⇌ (R)-NADHX  (cytoplasm)
   Genes: fig|222.368.peg.5780

3. NADPH hydratase
   H2O + NADPH → (R)-NADPHX  (cytoplasm)
   Genes: fig|222.368.peg.4250

4. NADPHX epimerase
   (R)-NADPHX ⇌ (S)-NADPHX  (cytoplasm)
   Genes: fig|222.368.peg.5780

5. NADPHX dehydratase
   ADP + (S)-NADPHX → H+ + Phosphate + NADPH + AMP  (cytoplasm)
   Genes: fig|222.368.peg.5780

6. NADPH hydratase
   H2O + NADPH → (S)-NADPHX  (cytoplasm)
   Genes: fig|222.368.peg.4250

7. NADH hydratase
   H2O + NADH → Adenosine 5'-(3-{5-[(2S)-5-carbamoyl-2-hydroxy-3,4-dihydropyridin-1-yl]-5-deoxy-?-D-ribofuranosyl} dihydrogen diphosphate)  (cytoplasm)
   Genes: fig|222.368.peg.4250

8. NADHX dehydratase
   ADP + Adenosine 5'-(3-{5-[(2S)-5-carbamoyl-2-hydroxy-3,4-dihydropyridin-1-yl]-5-deoxy-?-D-ribofuranosyl} dihydrogen diphosphate) → H+ + Phosphate + NADH + AMP  (cytoplasm)
   Genes: fig|222.368.peg.5780

Genes: fig|222.368.peg.5780, fig|222.368.peg.4250